One subsystem of Alcanivorax-pacificus (paromita98/RECONSTRUCTION-OF-GENOME-SCALE-METABOLIC-MODEL), a genome-scale metabolic model of Isoalcanivorax pacificus: 9 reactions.

1. 2-hydroxybiphenyl,NADH:oxygen oxidoreductase (3-hydroxylating), EC 1.14.13.44
   H+ + O2 + NADH + 2-Biphenylol => H2O + NAD + 3-Phenylcatechol  (cytosol)

2. Biphenyl-2,3-diol:oxygen 1,2-oxidoreductase (decyclizing), EC 1.13.11.39
   O2 + 3-Phenylcatechol => H+ + 2,6-Dioxo-6-phenylhexa-3-enoate  (cytosol)

3. 2,6-Dioxo-6-phenylhexa-3-enoate benzoylhydrolase, EC 3.7.1.8
   H2O + 2,6-Dioxo-6-phenylhexa-3-enoate => H+ + Benzoate + Oxopent-4-enoate  (cytosol)

4. 2,3-Dihydroxy-4'-chlorobiphenyl:oxygen 1,2-oxidoreductase (decyclizing), EC 1.13.11.39
   O2 + 2,3-Dihydroxy-4'-chlorobiphenyl => H+ + 2-Hydroxy-6-oxo-6-(4'-chlorophenyl)-hexa-2,4-dienoate  (cytosol)

5. 2-Hydroxy-6-oxo-6-(4'-chlorophenyl)-hexa-2,4-dienoate benzoylhydrolase, EC 3.7.1.8
   H2O + 2-Hydroxy-6-oxo-6-(4'-chlorophenyl)-hexa-2,4-dienoate => H+ + Oxopent-4-enoate + 4-Chlorobenzoate  (cytosol)

6. 2-hydroxy-6-oxo-6-(2-hydroxyphenyl)-hexa-2,4-dienoate benzoylhydrolase, EC 3.7.1.8
   H2O + 2-Hydroxy-6-oxo-6-(2-hydroxyphenyl)-hexa-2,4-dienoate => H+ + Oxopent-4-enoate + SALC  (cytosol)

7. 2-hydroxy-6-oxo-6-(2-hydroxyphenoxy)-hexa-2,4-dienoate benzoylhydrolase, EC 3.7.1.8
   H2O + 2-Hydroxy-6-oxo-6-(2-hydroxyphenoxy)-hexa-2,4-dienoate <=> H+ + Catechol + 2-Hydroxymuconate  (cytosol)

8. rxn03715, EC 1.13.11.39
   O2 + 2'-Aminobiphenyl-2,3-diol => H+ + 2-Hydroxy-6-oxo-(2'-aminophenyl)-hexa-2,4-dienoate  (cytosol)

9. 3-chlorocatechol:oxygen 1,2-oxidoreductase (decyclizing), EC 1.13.11.39
   O2 + 3-Chlorocatechol => H+ + 3-Chloro-2-hydroxymuconic semialdehyde  (cytosol)

Subsystem: 2-hydroxybiphenyl degradation